Cholesterol metabolism in Streptococcus agalactiae GB00891
Subsystem of AGORA2 Streptococcus agalactiae GB00891, a genome-scale metabolic model of Streptococcus agalactiae GB00891, version 2.01. It holds 4 reactions and 3 genes.

1. Dimethylallyltranstransferase, EC 2.5.1.1
   Dimethylallyl diphosphate + Isopentenyl diphosphate -> Geranyl diphosphate + Diphosphate  (cytosol)
   Genes: SAG0347_RS118225 and unknown genes

2. Geranyltranstransferase, EC 2.5.1.10
   Geranyl diphosphate + Isopentenyl diphosphate -> Farnesyl diphosphate + Diphosphate  (cytosol)
   Genes: (unknown gene and SAG0347_RS118225 and unknown genes or SAG0347_RS118225

3. Farnesyltranstransferase, EC 2.5.1.29
   Farnesyl diphosphate + Isopentenyl diphosphate -> 2-trans,6-trans,10-trans-geranylgeranyl diphosphate(3-) + Diphosphate  (cytosol)
   Genes: SAG0347_RS116610

4. Farnesyltranstransferase (Trans, Trans, Cis-Geranylgeranyl Diphosphate-Generating), EC 2.5.1.-
   Farnesyl diphosphate + Isopentenyl diphosphate -> Diphosphate + trans,trans,cis-Geranylgeranyl diphosphate  (cytosol)
   Genes: SAG0347_RS118855